One subsystem of Male whole body metabolic reconstruction, Harvetta. (Digital-Metabolic-Twin-Centre/gpuGEM), a genome-scale metabolic model of Homo sapiens: 1658 reactions and 13 genes (part 2 of 6).

268. Major Facilitator (Mfs) Tcdb:2.A.1.4.5
   Phosphate [endoplasmic reticulum] + Glucose 6-phosphate [cytosol] → Phosphate [cytosol] + Glucose 6-phosphate [endoplasmic reticulum]
   Genes: SLC37A4

269. Utilized Transport
   L-Carnitine [cytosol] + Alpha-Linolenic acid [endoplasmic reticulum] → L-Carnitine [endoplasmic reticulum] + Alpha-Linolenic acid [cytosol]

270. Transport of Farnesyl Diphosphate into the Endoplasmic Reticulum
   Farnesyl pyrophosphate [cytosol] ⇌ Farnesyl pyrophosphate [endoplasmic reticulum]

271. "Transport of Prostaglandin E2, Endoplasmatic Reticulum"
   Prostaglandin E2 [endoplasmic reticulum] ⇌ Prostaglandin E2 [cytosol]

272. "Transport of Lanosterol, Endoplasmic Reticulum"
   Lanosterin [endoplasmic reticulum] → Lanosterin [cytosol]

273. "Dihydroceramide Transport, Endoplasmatic Reticulum"
   Dihydroceramide [cytosol] → Dihydroceramide [endoplasmic reticulum]

274. Galactocerebroside Intracellular Transport
   Galactosylceramide (d18:1/16:0) [cytosol] ⇌ Galactosylceramide (d18:1/16:0) [endoplasmic reticulum]

275. Fatty Acid Intracellular Transport
   R Total [cytosol] ⇌ R Total [endoplasmic reticulum]

276. HMR_1311, EC 5.3.99.4
   Prostaglandin H2 [cytosol] ⇌ Prostaglandin H2 [endoplasmic reticulum]

277. HMR_1331, EC 1.1.1.188
   Prostaglandin D2 [cytosol] ⇌ Prostaglandin D2 [endoplasmic reticulum]

278. HMR_3953, EC 3.1.1.13
   6-Phosphogluconic acid [cytosol] ⇌ 6-Phosphogluconic acid [endoplasmic reticulum]

279. HMR_6385
   Uridine diphosphategalactose [cytosol] + Uridine 5'-monophosphate [endoplasmic reticulum] → Uridine 5'-monophosphate [cytosol] + Uridine diphosphategalactose [endoplasmic reticulum]
   Genes: SLC35A2

280. HMR_9627, EC 2.3.1.57
   Galactosyl Glucosyl Ceramide [endoplasmic reticulum] ⇌ Galactosyl Glucosyl Ceramide [cytosol]

281. HMR_9634
   O-Phosphoethanolamine [endoplasmic reticulum] ⇌ O-Phosphoethanolamine [cytosol]

282. 5 Alpha Dihydrotesterone Intracellular Transport
   Dihydrotestosterone [endoplasmic reticulum] ⇌ Dihydrotestosterone [cytosol]

283. Acetyl Coenzyme A Transport
   Acetyl-CoA [cytosol] ⇌ Acetyl-CoA [endoplasmic reticulum]
   Genes: SLC33A1

284. Androsterone Intracellular Transport
   Androsterone [endoplasmic reticulum] ⇌ Androsterone [cytosol]

285. "ADP/ATP Transporter, Endoplasmic Reticulum", EC 2.7.4.6
   ATP [cytosol] + ADP [endoplasmic reticulum] ⇌ ADP [cytosol] + ATP [endoplasmic reticulum]

286. Glucuronidated Compound Transport
   Bilirubin diglucuronide [cytosol] ⇌ Bilirubin diglucuronide [endoplasmic reticulum]

287. Ceramide Transport Protein
   D-Glucosyl-N-Acylsphingosine [cytosol] ⇌ D-Glucosyl-N-Acylsphingosine [endoplasmic reticulum]
   Genes: CERT1

288. CO2 Endoplasmic Reticular Transport via Diffusion
   CO2 [cytosol] ⇌ CO2 [endoplasmic reticulum]

289. "Transport of Coenzyme A, Endoplasmatic Reticulum"
   CoA [cytosol] ⇌ CoA [endoplasmic reticulum]

290. Dehydroepiandrosterone Transport
   Dehydroepiandrosterone [endoplasmic reticulum] ⇌ Dehydroepiandrosterone [cytosol]

291. "Transport of Estriol, Endoplasmatic Reticulum"
   Estriol [endoplasmic reticulum] ⇌ Estriol [cytosol]

292. "Transport of Estrone, Endoplasmatic Reticulum"
   Estrone [endoplasmic reticulum] ⇌ Estrone [cytosol]

293. "Transport of Formate, Endoplasmatic Reticulum"
   Formic acid [cytosol] ⇌ Formic acid [endoplasmic reticulum]

294. Intracellular Transport
   L-Glutamic acid [cytosol] ⇌ L-Glutamic acid [endoplasmic reticulum]

295. Glutathione Transport via Diffusion
   Glutathione [cytosol] ⇌ Glutathione [endoplasmic reticulum]

296. H2O Endoplasmic Reticulum Transport
   H2O [cytosol] ⇌ H2O [endoplasmic reticulum]

297. Transport of Leukotriene Intracellular
   Leukotriene A4 [cytosol] ⇌ Leukotriene A4 [endoplasmic reticulum]

298. "Transport of Leukotriene D4, Endoplasmatic Reticulum"
   Leukotriene D4 [cytosol] ⇌ Leukotriene D4 [endoplasmic reticulum]

299. "NADH Transporter, Endoplasmic Reticulum"
   NADH [cytosol] → NADH [endoplasmic reticulum]

300. "Transport of NADPH, Endoplasmic Reticulum"
   NADPH [cytosol] → NADPH [endoplasmic reticulum]

301. "Transport of NADP, Endoplasmic Reticulum"
   NADP [endoplasmic reticulum] → NADP [cytosol]

302. "Transport of NAD, Endoplasmic Reticulum"
   NAD [endoplasmic reticulum] → NAD [cytosol]

303. "Transport of Oxygen, Endoplasmic Reticulum"
   Oxygen [cytosol] ⇌ Oxygen [endoplasmic reticulum]

304. "Phosphate Transport, Endoplasmic Reticulum"
   Phosphate [endoplasmic reticulum] ⇌ Phosphate [cytosol]
   Genes: SLC37A4

305. "Prostaglandin I2 Transport, Endoplasmatic Reticulum"
   Prostaglandin I2 [cytosol] ⇌ Prostaglandin I2 [endoplasmic reticulum]

306. Sphinganine Intracellular Transport
   Sphinganine [endoplasmic reticulum] ⇌ Sphinganine [cytosol]

307. 24 Trihydroxy Cholesterol Transport
   "(24S)-7Alpha,24-Dihydroxycholesterol" [endoplasmic reticulum] ⇌ "(24S)-7Alpha,24-Dihydroxycholesterol" [cytosol]

308. 27 Trihydroxy Cholesterol Transport
   "7-a,27-Dihydroxycholesterol" [endoplasmic reticulum] ⇌ "7-a,27-Dihydroxycholesterol" [cytosol]

309. Free Diffusion
   D-Ribulose 5-phosphate [cytosol] ⇌ D-Ribulose 5-phosphate [endoplasmic reticulum]

310. Mitochondrial Carrier (Mc) Tcdb:2.A.29.8.3
   L-Carnitine [cytosol] + L-Acetylcarnitine [endoplasmic reticulum] ⇌ L-Acetylcarnitine [cytosol] + L-Carnitine [endoplasmic reticulum]
   Genes: SLC25A20

311. Facilitated Diffusion
   L-Carnitine [cytosol] + L-Palmitoylcarnitine [endoplasmic reticulum] ⇌ L-Palmitoylcarnitine [cytosol] + L-Carnitine [endoplasmic reticulum]

312. Vesicular Transport
   Cholesterol [compartment l] ⇌ Cholesterol [endoplasmic reticulum]

313. Transport of Cholesterol into the Cytosol
   Cholesterol [endoplasmic reticulum] ⇌ Cholesterol [cytosol]

314. Major Facilitator (Mfs) Tcdb:2.A.1.4.5
   Phosphate [endoplasmic reticulum] + Glucose 6-phosphate [cytosol] → Phosphate [cytosol] + Glucose 6-phosphate [endoplasmic reticulum]
   Genes: SLC37A4

315. Glucose 6-Phosphate Endoplasmic Reticular Transport via Diffusion
   Glucose 6-phosphate [cytosol] ⇌ Glucose 6-phosphate [endoplasmic reticulum]
   Genes: SLC37A4

316. Utilized Transport
   Pyrophosphate [cytosol] + Phosphate [endoplasmic reticulum] ⇌ Phosphate [cytosol] + Pyrophosphate [endoplasmic reticulum]

317. Transport of Palmitoyl Coenzyme A
   2 Palmityl-CoA [cytosol] ⇌ 2 Palmityl-CoA [endoplasmic reticulum]
   Genes: FABP1

318. Transport of Farnesyl Diphosphate into the Endoplasmic Reticulum
   Farnesyl pyrophosphate [cytosol] ⇌ Farnesyl pyrophosphate [endoplasmic reticulum]

319. "Transport of Prostaglandin E2, Endoplasmatic Reticulum"
   Prostaglandin E2 [endoplasmic reticulum] ⇌ Prostaglandin E2 [cytosol]

320. "Transport of 5Alpha-Cholest-7-En-3Beta-Ol, Endoplasmatic Reticulum"
   Lathosterol [cytosol] ⇌ Lathosterol [endoplasmic reticulum]

321. "Transport of 5Alpha-Androstane-3, 17-Dione, Endoplasmatic Reticulum"
   H2O [cytosol] + ATP [cytosol] + Androstanedione [endoplasmic reticulum] → Hydrogen Ion [cytosol] + ADP [cytosol] + Phosphate [cytosol] + Androstanedione [cytosol]

322. "H Transporter, Endoplasmic Reticulum"
   Hydrogen Ion [cytosol] ⇌ Hydrogen Ion [endoplasmic reticulum]

323. "Transport of Lanosterol, Endoplasmic Reticulum"
   Lanosterin [endoplasmic reticulum] → Lanosterin [cytosol]

324. "Dihydroceramide Transport, Endoplasmatic Reticulum"
   Dihydroceramide [cytosol] → Dihydroceramide [endoplasmic reticulum]

325. Fatty Acid Intracellular Transport
   R Total [cytosol] ⇌ R Total [endoplasmic reticulum]

326. HMR_1311, EC 5.3.99.4
   Prostaglandin H2 [cytosol] ⇌ Prostaglandin H2 [endoplasmic reticulum]

327. HMR_1331, EC 1.1.1.188
   Prostaglandin D2 [cytosol] ⇌ Prostaglandin D2 [endoplasmic reticulum]

328. HMR_9627, EC 2.3.1.57
   Galactosyl Glucosyl Ceramide [endoplasmic reticulum] ⇌ Galactosyl Glucosyl Ceramide [cytosol]

329. Postulated Transport Reaction (Pancreas)
   N-Acetylmannosamine [endoplasmic reticulum] → N-Acetylmannosamine [luP]

330. Glucuronidated Compound Transport
   5-alpha-Dihydrotestosterone glucuronide [cytosol] ⇌ 5-alpha-Dihydrotestosterone glucuronide [endoplasmic reticulum]

331. 5 Alpha Dihydrotesterone Intracellular Transport
   Dihydrotestosterone [endoplasmic reticulum] ⇌ Dihydrotestosterone [cytosol]

332. Cholesterol Precursor Intracellular Transport
   7-Dehydrocholesterol [endoplasmic reticulum] ⇌ 7-Dehydrocholesterol [cytosol]

333. "Acetaldehyde Reversible Transport, Endoplasmatic Reticulum"
   Acetaldehyde [endoplasmic reticulum] ⇌ Acetaldehyde [cytosol]

334. Acetyl Coenzyme A Transport
   Acetyl-CoA [cytosol] ⇌ Acetyl-CoA [endoplasmic reticulum]
   Genes: SLC33A1

335. "Glucuronidated Compound Transport, Endoplasmatic Reticulum"
   Androsterone glucuronide [cytosol] ⇌ Androsterone glucuronide [endoplasmic reticulum]

336. Androsterone Intracellular Transport
   Androsterone [endoplasmic reticulum] ⇌ Androsterone [cytosol]

337. Intracellular Transport
   Arachidonic acid [cytosol] ⇌ Arachidonic acid [endoplasmic reticulum]

338. "ADP/ATP Transporter, Endoplasmic Reticulum", EC 2.7.4.6
   ATP [cytosol] + ADP [endoplasmic reticulum] ⇌ ADP [cytosol] + ATP [endoplasmic reticulum]

339. "AMP/ATP Transporter, Endoplasmic Reticulum"
   ATP [cytosol] + AMP [endoplasmic reticulum] ⇌ AMP [cytosol] + ATP [endoplasmic reticulum]

340. Glucuronidated Compound Transport
   Bilirubin diglucuronide [cytosol] ⇌ Bilirubin diglucuronide [endoplasmic reticulum]

341. Glucuronidated Compound Transport
   Mono(Glucosyluronic Acid)Bilirubin [cytosol] ⇌ Mono(Glucosyluronic Acid)Bilirubin [endoplasmic reticulum]

342. "Lipid, Flip-Flop Intracellular Transport"
   Bilirubin [cytosol] ⇌ Bilirubin [endoplasmic reticulum]

343. Ceramide Transport Protein
   N-Acylsphingosine [cytosol] ⇌ N-Acylsphingosine [endoplasmic reticulum]
   Genes: CERT1

344. Ceramide Transport Protein
   D-Glucosyl-N-Acylsphingosine [cytosol] ⇌ D-Glucosyl-N-Acylsphingosine [endoplasmic reticulum]
   Genes: CERT1

345. CO2 Endoplasmic Reticular Transport via Diffusion
   CO2 [cytosol] ⇌ CO2 [endoplasmic reticulum]

346. Cortisol Intracellular Transport
   Cortisol [cytosol] ⇌ Cortisol [endoplasmic reticulum]

347. "Transport of Estradiol, Endoplasmatic Reticulum"
   Estradiol [endoplasmic reticulum] ⇌ Estradiol [cytosol]

348. Glucuronidated Compound Transport
   Estriol-16-Glucuronide [cytosol] ⇌ Estriol-16-Glucuronide [endoplasmic reticulum]

349. Glucuronidated Compound Transport
   Estrone glucuronide [cytosol] ⇌ Estrone glucuronide [endoplasmic reticulum]

350. "Transport of Estrone, Endoplasmatic Reticulum"
   Estrone [endoplasmic reticulum] ⇌ Estrone [cytosol]

351. "Transport of FADH2, Endoplasmic Reticulum"
   FADH [cytosol] → FADH [endoplasmic reticulum]

352. "Transport of FAD, Endoplasmic Reticulum"
   FAD [endoplasmic reticulum] → FAD [cytosol]

353. "Transport of Formate, Endoplasmatic Reticulum"
   Formic acid [cytosol] ⇌ Formic acid [endoplasmic reticulum]

354. "D-Glucurono-6, 3-Lactone Transport, Endoplasmic Reticulum"
   "D-Glucurono-6,3-lactone" [cytosol] ⇌ "D-Glucurono-6,3-lactone" [endoplasmic reticulum]

355. Glucuronate Endoplasmic Reticular Transport
   D-Glucuronic acid [cytosol] → D-Glucuronic acid [endoplasmic reticulum]

356. Intracellular Transport
   L-Glutamic acid [cytosol] ⇌ L-Glutamic acid [endoplasmic reticulum]

357. Glutathione Transport via Diffusion
   Glutathione [cytosol] ⇌ Glutathione [endoplasmic reticulum]

358. L-Gulonate Endoplasmic Reticular Export
   Gulonic acid [endoplasmic reticulum] → Gulonic acid [cytosol]

359. H2O Endoplasmic Reticulum Transport
   H2O [cytosol] ⇌ H2O [endoplasmic reticulum]

360. Transport of Leukotriene Intracellular
   Leukotriene A4 [cytosol] ⇌ Leukotriene A4 [endoplasmic reticulum]

361. "Transport of Leukotriene D4, Endoplasmatic Reticulum"
   Leukotriene D4 [cytosol] ⇌ Leukotriene D4 [endoplasmic reticulum]

362. "NADH Transporter, Endoplasmic Reticulum"
   NADH [cytosol] → NADH [endoplasmic reticulum]

363. "Transport of NAD, Endoplasmic Reticulum"
   NAD [endoplasmic reticulum] → NAD [cytosol]

364. "Transport of Oxygen, Endoplasmic Reticulum"
   Oxygen [cytosol] ⇌ Oxygen [endoplasmic reticulum]

365. "Diphosphate Transporter, Endoplasmic Reticulum"
   Pyrophosphate [cytosol] ⇌ Pyrophosphate [endoplasmic reticulum]

366. "Transport of Pregnenolone, Endoplasmatic Reticulum"
   Pregnenolone [cytosol] ⇌ Pregnenolone [endoplasmic reticulum]

367. "Prostaglandin I2 Transport, Endoplasmatic Reticulum"
   Prostaglandin I2 [cytosol] ⇌ Prostaglandin I2 [endoplasmic reticulum]

368. Sphingosine Intracellular Transport
   Sphingosine [cytosol] ⇌ Sphingosine [endoplasmic reticulum]

369. Glucuronidated Compound Transport
   Testosterone glucuronide [cytosol] ⇌ Testosterone glucuronide [endoplasmic reticulum]

370. "Lipid, Flip-Flop Intracellular Transport"
   "7a,12a-Dihydroxy-cholestene-3-one" [cytosol] ⇌ "7a,12a-Dihydroxy-cholestene-3-one" [endoplasmic reticulum]

371. 24 Trihydroxy Cholesterol Transport
   "(24S)-7Alpha,24-Dihydroxycholesterol" [endoplasmic reticulum] ⇌ "(24S)-7Alpha,24-Dihydroxycholesterol" [cytosol]

372. 27 Trihydroxy Cholesterol Transport
   "7-a,27-Dihydroxycholesterol" [endoplasmic reticulum] ⇌ "7-a,27-Dihydroxycholesterol" [cytosol]

373. Free Diffusion
   D-Ribose 5-phosphate [cytosol] ⇌ D-Ribose 5-phosphate [endoplasmic reticulum]

374. Free Diffusion
   D-Ribulose 5-phosphate [cytosol] ⇌ D-Ribulose 5-phosphate [endoplasmic reticulum]

375. Facilitated Diffusion
   Chenodeoxycholic acid [cytosol] ⇌ Chenodeoxycholic acid [endoplasmic reticulum]

376. Transport Reaction
   "3a,7a-Dihydroxycoprostanic acid" [cytosol] → "3a,7a-Dihydroxycoprostanic acid" [endoplasmic reticulum]

377. Transport Reaction
   "3a,7a,12a-Trihydroxy-5b-cholestanoic acid" [cytosol] → "3a,7a,12a-Trihydroxy-5b-cholestanoic acid" [endoplasmic reticulum]

378. Transport Reaction
   Chenodeoxycholoyl-CoA [endoplasmic reticulum] ⇌ Chenodeoxycholoyl-CoA [cytosol]

379. Vesicular Transport
   Cholesterol [compartment l] ⇌ Cholesterol [endoplasmic reticulum]

380. Transport of Cholesterol into the Cytosol
   Cholesterol [endoplasmic reticulum] ⇌ Cholesterol [cytosol]

381. Major Facilitator (Mfs) Tcdb:2.A.1.4.5
   Phosphate [endoplasmic reticulum] + Glucose 6-phosphate [cytosol] → Phosphate [cytosol] + Glucose 6-phosphate [endoplasmic reticulum]
   Genes: SLC37A4

382. Glucose 6-Phosphate Endoplasmic Reticular Transport via Diffusion
   Glucose 6-phosphate [cytosol] ⇌ Glucose 6-phosphate [endoplasmic reticulum]
   Genes: SLC37A4

383. ATP-Binding Cassette (ABC) Tcdb:3.A.1.208.8
   H2O [cytosol] + ATP [cytosol] + Taurolithocholic acid 3-sulfate [cytosol] → Hydrogen Ion [cytosol] + ADP [cytosol] + Phosphate [cytosol] + Taurolithocholic acid 3-sulfate [extracellular space]
   Genes: ABCC1

384. Utilized Transport
   Uridine diphosphate glucuronic acid [cytosol] ⇌ Uridine diphosphate glucuronic acid [endoplasmic reticulum]

385. Utilized Transport
   Pyrophosphate [cytosol] + Phosphate [endoplasmic reticulum] ⇌ Phosphate [cytosol] + Pyrophosphate [endoplasmic reticulum]

386. Transport of Palmitoyl Coenzyme A
   2 Palmityl-CoA [cytosol] ⇌ 2 Palmityl-CoA [endoplasmic reticulum]
   Genes: FABP1

387. Transport of Farnesyl Diphosphate into the Endoplasmic Reticulum
   Farnesyl pyrophosphate [cytosol] ⇌ Farnesyl pyrophosphate [endoplasmic reticulum]

388. Intracellular Transport of Cortisone
   Cortisone [endoplasmic reticulum] ⇌ Cortisone [cytosol]

389. "Transport of Prostaglandin E2, Endoplasmatic Reticulum"
   Prostaglandin E2 [endoplasmic reticulum] ⇌ Prostaglandin E2 [cytosol]

390. "Transport of 5Alpha-Cholest-7-En-3Beta-Ol, Endoplasmatic Reticulum"
   Lathosterol [cytosol] ⇌ Lathosterol [endoplasmic reticulum]

391. "Transport of 18 Hydroxy Arachidonic Acid, Endoplasmatic Reticulum, Active Transport"
   H2O [endoplasmic reticulum] + ATP [endoplasmic reticulum] + 18-Hydroxyarachidonic acid [endoplasmic reticulum] → ADP [endoplasmic reticulum] + Hydrogen Ion [endoplasmic reticulum] + Phosphate [endoplasmic reticulum] + 18-Hydroxyarachidonic acid [cytosol]

392. "Transport of 5Alpha-Androstane-3, 17-Dione, Endoplasmatic Reticulum"
   H2O [cytosol] + ATP [cytosol] + Androstanedione [endoplasmic reticulum] → Hydrogen Ion [cytosol] + ADP [cytosol] + Phosphate [cytosol] + Androstanedione [cytosol]

393. "UDPgalactose Transport, Endoplasmatic Reticulum"
   Uridine diphosphategalactose [cytosol] → Uridine diphosphategalactose [endoplasmic reticulum]

394. Galactocerebroside Intracellular Transport
   Galactosylceramide (d18:1/16:0) [cytosol] ⇌ Galactosylceramide (d18:1/16:0) [endoplasmic reticulum]

395. Fatty Acid Intracellular Transport
   R Total [cytosol] ⇌ R Total [endoplasmic reticulum]

396. HMR_1316, EC 5.3.99.3
   Thromboxane B2 [cytosol] ⇌ Thromboxane B2 [endoplasmic reticulum]

397. HMR_1331, EC 1.1.1.188
   Prostaglandin D2 [cytosol] ⇌ Prostaglandin D2 [endoplasmic reticulum]

398. HMR_2569, EC 1.14.19.1
   Eicosapentaenoic acid [cytosol] ⇌ Eicosapentaenoic acid [endoplasmic reticulum]

399. Carnitine O-Acetyltransferase, EC 2.3.1.7
   CoA + O-Octadecanoyl-R-Carnitine ⇌ L-Carnitine + Stearoyl-CoA  (endoplasmic reticulum)
   Genes: CRAT

400. Active Transport
   L-Carnitine [cytosol] ⇌ L-Carnitine [endoplasmic reticulum]

401. Mitochondrial Carrier (Mc) Tcdb:2.A.29.8.3
   L-Carnitine [cytosol] + L-Acetylcarnitine [endoplasmic reticulum] ⇌ L-Acetylcarnitine [cytosol] + L-Carnitine [endoplasmic reticulum]
   Genes: SLC25A20

402. Facilitated Diffusion
   L-Carnitine [cytosol] + L-Palmitoylcarnitine [endoplasmic reticulum] ⇌ L-Palmitoylcarnitine [cytosol] + L-Carnitine [endoplasmic reticulum]

403. Utilized Transport
   L-Carnitine [endoplasmic reticulum] + Palmitic acid [cytosol] ⇌ L-Carnitine [cytosol] + Palmitic acid [endoplasmic reticulum]

404. Facilitated Diffusion
   L-Carnitine [cytosol] + Linoleyl carnitine [endoplasmic reticulum] → L-Carnitine [endoplasmic reticulum] + Linoleyl carnitine [cytosol]

405. Utilized Transport
   L-Carnitine [endoplasmic reticulum] + Stearidonic acid [cytosol] ⇌ L-Carnitine [cytosol] + Stearidonic acid [endoplasmic reticulum]

406. Utilized Transport
   L-Carnitine [endoplasmic reticulum] + Linoleic acid [cytosol] ⇌ L-Carnitine [cytosol] + Linoleic acid [endoplasmic reticulum]

407. HMR_2817
   L-Carnitine [cytosol] + O-Octadecanoyl-R-Carnitine [endoplasmic reticulum] ⇌ O-Octadecanoyl-R-Carnitine [cytosol] + L-Carnitine [endoplasmic reticulum]
   Genes: SLC22A5

408. HMR_2865
   L-Carnitine [endoplasmic reticulum] + "5Z,8Z,11Z,14Z,17Z-Eicosapentaenoylcarnitine" [cytosol] ⇌ L-Carnitine [cytosol] + "5Z,8Z,11Z,14Z,17Z-Eicosapentaenoylcarnitine" [endoplasmic reticulum]
   Genes: SLC22A5

409. Facilitated Diffusion
   L-Carnitine [cytosol] + Palmitoleoyl-Carnitine [endoplasmic reticulum] → Palmitoleoyl-Carnitine [cytosol] + L-Carnitine [endoplasmic reticulum]

410. Carnitine O-Acetyltransferase, EC 2.3.1.7
   L-Carnitine + "(5Z,8Z,11Z,14Z,17Z)-Icosapentaenoyl-CoA" ⇌ CoA + "5Z,8Z,11Z,14Z,17Z-Eicosapentaenoylcarnitine"  (endoplasmic reticulum)
   Genes: CRAT

411. Utilized Transport
   L-Carnitine [endoplasmic reticulum] + Palmitoleic acid [cytosol] ⇌ L-Carnitine [cytosol] + Palmitoleic acid [endoplasmic reticulum]

412. HMR_3953, EC 3.1.1.13
   6-Phosphogluconic acid [cytosol] ⇌ 6-Phosphogluconic acid [endoplasmic reticulum]

413. HMR_7949, EC 2.8.1.2
   Cholesterol sulfate [cytosol] ⇌ Cholesterol sulfate [endoplasmic reticulum]

414. HMR_9626
   Sulfate [endoplasmic reticulum] ⇌ Sulfate [cytosol]

415. HMR_9627, EC 2.3.1.57
   Galactosyl Glucosyl Ceramide [endoplasmic reticulum] ⇌ Galactosyl Glucosyl Ceramide [cytosol]

416. Cholesterol Precursor Intracellular Transport
   7-Dehydrocholesterol [endoplasmic reticulum] ⇌ 7-Dehydrocholesterol [cytosol]

417. "ADP/ATP Transporter, Endoplasmic Reticulum", EC 2.7.4.6
   ATP [cytosol] + ADP [endoplasmic reticulum] ⇌ ADP [cytosol] + ATP [endoplasmic reticulum]

418. Glucuronidated Compound Transport
   Bilirubin diglucuronide [cytosol] ⇌ Bilirubin diglucuronide [endoplasmic reticulum]

419. Glucuronidated Compound Transport
   Mono(Glucosyluronic Acid)Bilirubin [cytosol] ⇌ Mono(Glucosyluronic Acid)Bilirubin [endoplasmic reticulum]

420. "Lipid, Flip-Flop Intracellular Transport"
   Bilirubin [cytosol] ⇌ Bilirubin [endoplasmic reticulum]

421. Resistance-Nodulation-Cell Division (Rnd) Tcdb:2.A.65.1.1
   Sodium [cytosol] + Bilirubin [cytosol] ⇌ Bilirubin [endoplasmic reticulum] + Sodium [endoplasmic reticulum]
   Genes: CP

422. Ceramide Transport Protein
   N-Acylsphingosine [cytosol] ⇌ N-Acylsphingosine [endoplasmic reticulum]
   Genes: CERT1

423. Ceramide Transport Protein
   D-Glucosyl-N-Acylsphingosine [cytosol] ⇌ D-Glucosyl-N-Acylsphingosine [endoplasmic reticulum]
   Genes: CERT1

424. CO2 Endoplasmic Reticular Transport via Diffusion
   CO2 [cytosol] ⇌ CO2 [endoplasmic reticulum]

425. "Transport of Estriol, Endoplasmatic Reticulum"
   Estriol [endoplasmic reticulum] ⇌ Estriol [cytosol]

426. "Transport of Estrone, Endoplasmatic Reticulum"
   Estrone [endoplasmic reticulum] ⇌ Estrone [cytosol]

427. "Transport of FADH2, Endoplasmic Reticulum"
   FADH [cytosol] → FADH [endoplasmic reticulum]

428. "Transport of FAD, Endoplasmic Reticulum"
   FAD [endoplasmic reticulum] → FAD [cytosol]

429. "Transport of Formate, Endoplasmatic Reticulum"
   Formic acid [cytosol] ⇌ Formic acid [endoplasmic reticulum]

430. Glucose 6-Phosphate Endoplasmic Reticular Transport via Diffusion
   Glucose 6-phosphate [cytosol] ⇌ Glucose 6-phosphate [endoplasmic reticulum]
   Genes: SLC37A4

431. H2O Endoplasmic Reticulum Transport
   H2O [cytosol] ⇌ H2O [endoplasmic reticulum]

432. "Transport of NADPH, Endoplasmic Reticulum"
   NADPH [cytosol] → NADPH [endoplasmic reticulum]

433. "Transport of NADP, Endoplasmic Reticulum"
   NADP [endoplasmic reticulum] → NADP [cytosol]

434. "Transport of Oxygen, Endoplasmic Reticulum"
   Oxygen [cytosol] ⇌ Oxygen [endoplasmic reticulum]

435. Thromboxane A2 Intracellular Transport
   Thromboxane A2 [cytosol] ⇌ Thromboxane A2 [endoplasmic reticulum]

436. UDP-Xyl Endoplasmic Reticular Transport via CMP Antiport
   Uridine 5'-monophosphate [endoplasmic reticulum] + UDP-D-Xylose [cytosol] ⇌ Uridine 5'-monophosphate [cytosol] + UDP-D-Xylose [endoplasmic reticulum]

437. 27 Trihydroxy Cholesterol Transport
   "7-a,27-Dihydroxycholesterol" [endoplasmic reticulum] ⇌ "7-a,27-Dihydroxycholesterol" [cytosol]

438. Free Diffusion
   D-Ribose 5-phosphate [cytosol] ⇌ D-Ribose 5-phosphate [endoplasmic reticulum]

439. Free Diffusion
   D-Ribulose 5-phosphate [cytosol] ⇌ D-Ribulose 5-phosphate [endoplasmic reticulum]

440. Vesicular Transport
   Cholesterol [compartment l] ⇌ Cholesterol [endoplasmic reticulum]

441. Transport of Cholesterol into the Cytosol
   Cholesterol [endoplasmic reticulum] ⇌ Cholesterol [cytosol]

442. Major Facilitator (Mfs) Tcdb:2.A.1.4.5
   Phosphate [endoplasmic reticulum] + Glucose 6-phosphate [cytosol] → Phosphate [cytosol] + Glucose 6-phosphate [endoplasmic reticulum]
   Genes: SLC37A4

443. Utilized Transport
   Phosphate [cytosol] + Sodium [cytosol] ⇌ Phosphate [endoplasmic reticulum] + Sodium [endoplasmic reticulum]

444. Utilized Transport
   Pyrophosphate [cytosol] + Phosphate [endoplasmic reticulum] ⇌ Phosphate [cytosol] + Pyrophosphate [endoplasmic reticulum]

445. Transport of Farnesyl Diphosphate into the Endoplasmic Reticulum
   Farnesyl pyrophosphate [cytosol] ⇌ Farnesyl pyrophosphate [endoplasmic reticulum]

446. "Transport of Prostaglandin E2, Endoplasmatic Reticulum"
   Prostaglandin E2 [endoplasmic reticulum] ⇌ Prostaglandin E2 [cytosol]

447. "Transport of 5Alpha-Cholest-7-En-3Beta-Ol, Endoplasmatic Reticulum"
   Lathosterol [cytosol] ⇌ Lathosterol [endoplasmic reticulum]

448. Galactocerebroside Intracellular Transport
   Galactosylceramide (d18:1/16:0) [cytosol] ⇌ Galactosylceramide (d18:1/16:0) [endoplasmic reticulum]

449. HMR_1311, EC 5.3.99.4
   Prostaglandin H2 [cytosol] ⇌ Prostaglandin H2 [endoplasmic reticulum]

450. HMR_3953, EC 3.1.1.13
   6-Phosphogluconic acid [cytosol] ⇌ 6-Phosphogluconic acid [endoplasmic reticulum]

451. HMR_6385
   Uridine diphosphategalactose [cytosol] + Uridine 5'-monophosphate [endoplasmic reticulum] → Uridine 5'-monophosphate [cytosol] + Uridine diphosphategalactose [endoplasmic reticulum]
   Genes: SLC35A2

452. HMR_7949, EC 2.8.1.2
   Cholesterol sulfate [cytosol] ⇌ Cholesterol sulfate [endoplasmic reticulum]

453. HMR_9626
   Sulfate [endoplasmic reticulum] ⇌ Sulfate [cytosol]

454. HMR_9627, EC 2.3.1.57
   Galactosyl Glucosyl Ceramide [endoplasmic reticulum] ⇌ Galactosyl Glucosyl Ceramide [cytosol]

455. 5 Alpha Dihydrotesterone Intracellular Transport
   Dihydrotestosterone [endoplasmic reticulum] ⇌ Dihydrotestosterone [cytosol]

456. Androsterone Intracellular Transport
   Androsterone [endoplasmic reticulum] ⇌ Androsterone [cytosol]

457. Intracellular Transport
   Arachidonic acid [cytosol] ⇌ Arachidonic acid [endoplasmic reticulum]

458. Utilized Transport
   Arachidonic acid [cytosol] + L-Carnitine [endoplasmic reticulum] ⇌ L-Carnitine [cytosol] + Arachidonic acid [endoplasmic reticulum]

459. Utilized Transport
   L-Carnitine [endoplasmic reticulum] + Stearidonic acid [cytosol] ⇌ L-Carnitine [cytosol] + Stearidonic acid [endoplasmic reticulum]

460. HMR_2817
   L-Carnitine [cytosol] + O-Octadecanoyl-R-Carnitine [endoplasmic reticulum] ⇌ O-Octadecanoyl-R-Carnitine [cytosol] + L-Carnitine [endoplasmic reticulum]
   Genes: SLC22A5

461. Carnitine O-Acetyltransferase, EC 2.3.1.7
   CoA + O-Octadecanoyl-R-Carnitine ⇌ L-Carnitine + Stearoyl-CoA  (endoplasmic reticulum)
   Genes: CRAT

462. "ADP/ATP Transporter, Endoplasmic Reticulum", EC 2.7.4.6
   ATP [cytosol] + ADP [endoplasmic reticulum] ⇌ ADP [cytosol] + ATP [endoplasmic reticulum]

463. "AMP/ATP Transporter, Endoplasmic Reticulum"
   ATP [cytosol] + AMP [endoplasmic reticulum] ⇌ AMP [cytosol] + ATP [endoplasmic reticulum]

464. Glucuronidated Compound Transport
   Bilirubin diglucuronide [cytosol] ⇌ Bilirubin diglucuronide [endoplasmic reticulum]

465. Glucuronidated Compound Transport
   Mono(Glucosyluronic Acid)Bilirubin [cytosol] ⇌ Mono(Glucosyluronic Acid)Bilirubin [endoplasmic reticulum]

466. "Lipid, Flip-Flop Intracellular Transport"
   Bilirubin [cytosol] ⇌ Bilirubin [endoplasmic reticulum]

467. Ceramide Transport Protein
   N-Acylsphingosine [cytosol] ⇌ N-Acylsphingosine [endoplasmic reticulum]
   Genes: CERT1

468. Ceramide Transport Protein
   D-Glucosyl-N-Acylsphingosine [cytosol] ⇌ D-Glucosyl-N-Acylsphingosine [endoplasmic reticulum]
   Genes: CERT1

469. CO2 Endoplasmic Reticular Transport via Diffusion
   CO2 [cytosol] ⇌ CO2 [endoplasmic reticulum]

470. "Transport of Estradiol, Endoplasmatic Reticulum"
   Estradiol [endoplasmic reticulum] ⇌ Estradiol [cytosol]

471. "Transport of Estriol, Endoplasmatic Reticulum"
   Estriol [endoplasmic reticulum] ⇌ Estriol [cytosol]

472. "Transport of Estrone, Endoplasmatic Reticulum"
   Estrone [endoplasmic reticulum] ⇌ Estrone [cytosol]

473. "Transport of Formate, Endoplasmatic Reticulum"
   Formic acid [cytosol] ⇌ Formic acid [endoplasmic reticulum]

474. "Glucose Transport, Endoplasmic Reticulum"
   D-Glucose [cytosol] ⇌ D-Glucose [endoplasmic reticulum]

475. Intracellular Transport
   L-Glutamic acid [cytosol] ⇌ L-Glutamic acid [endoplasmic reticulum]

476. Glutathione Transport via Diffusion
   Glutathione [cytosol] ⇌ Glutathione [endoplasmic reticulum]

477. Transport of Leukotriene Intracellular
   Leukotriene A4 [cytosol] ⇌ Leukotriene A4 [endoplasmic reticulum]

478. "Transport of Leukotriene D4, Endoplasmatic Reticulum"
   Leukotriene D4 [cytosol] ⇌ Leukotriene D4 [endoplasmic reticulum]

479. "Transport of Oxygen, Endoplasmic Reticulum"
   Oxygen [cytosol] ⇌ Oxygen [endoplasmic reticulum]

480. "Prostaglandin I2 Transport, Endoplasmatic Reticulum"
   Prostaglandin I2 [cytosol] ⇌ Prostaglandin I2 [endoplasmic reticulum]

481. Sphinganine Intracellular Transport
   Sphinganine [endoplasmic reticulum] ⇌ Sphinganine [cytosol]

482. Testosterone Intracellular Transport
   Testosterone [endoplasmic reticulum] ⇌ Testosterone [cytosol]

483. Thromboxane A2 Intracellular Transport
   Thromboxane A2 [cytosol] ⇌ Thromboxane A2 [endoplasmic reticulum]

484. 24 Trihydroxy Cholesterol Transport
   "(24S)-7Alpha,24-Dihydroxycholesterol" [endoplasmic reticulum] ⇌ "(24S)-7Alpha,24-Dihydroxycholesterol" [cytosol]

485. 27 Trihydroxy Cholesterol Transport
   "7-a,27-Dihydroxycholesterol" [endoplasmic reticulum] ⇌ "7-a,27-Dihydroxycholesterol" [cytosol]

486. Free Diffusion
   D-Ribose 5-phosphate [cytosol] ⇌ D-Ribose 5-phosphate [endoplasmic reticulum]

487. Active Transport
   Cholic acid [cytosol] ⇌ Cholic acid [endoplasmic reticulum]

488. Facilitated Diffusion
   Chenodeoxycholic acid [cytosol] ⇌ Chenodeoxycholic acid [endoplasmic reticulum]

489. Vesicular Transport
   Cholesterol [compartment l] ⇌ Cholesterol [endoplasmic reticulum]

490. Transport of Cholesterol into the Cytosol
   Cholesterol [endoplasmic reticulum] ⇌ Cholesterol [cytosol]

491. Major Facilitator (Mfs) Tcdb:2.A.1.4.5
   Phosphate [endoplasmic reticulum] + Glucose 6-phosphate [cytosol] → Phosphate [cytosol] + Glucose 6-phosphate [endoplasmic reticulum]
   Genes: SLC37A4

492. Utilized Transport
   Uridine diphosphate glucuronic acid [cytosol] ⇌ Uridine diphosphate glucuronic acid [endoplasmic reticulum]

493. Utilized Transport
   Pyrophosphate [cytosol] + Phosphate [endoplasmic reticulum] ⇌ Phosphate [cytosol] + Pyrophosphate [endoplasmic reticulum]

494. Transport of Farnesyl Diphosphate into the Endoplasmic Reticulum
   Farnesyl pyrophosphate [cytosol] ⇌ Farnesyl pyrophosphate [endoplasmic reticulum]

495. "Transport of Prostaglandin E2, Endoplasmatic Reticulum"
   Prostaglandin E2 [endoplasmic reticulum] ⇌ Prostaglandin E2 [cytosol]

496. "Transport of 5Alpha-Androstane-3, 17-Dione, Endoplasmatic Reticulum"
   H2O [cytosol] + ATP [cytosol] + Androstanedione [endoplasmic reticulum] → Hydrogen Ion [cytosol] + ADP [cytosol] + Phosphate [cytosol] + Androstanedione [cytosol]

497. "H Transporter, Endoplasmic Reticulum"
   Hydrogen Ion [cytosol] ⇌ Hydrogen Ion [endoplasmic reticulum]

498. "UDPgalactose Transport, Endoplasmatic Reticulum"
   Uridine diphosphategalactose [cytosol] → Uridine diphosphategalactose [endoplasmic reticulum]

499. "Dihydroceramide Transport, Endoplasmatic Reticulum"
   Dihydroceramide [cytosol] → Dihydroceramide [endoplasmic reticulum]

500. Galactocerebroside Intracellular Transport
   Galactosylceramide (d18:1/16:0) [cytosol] ⇌ Galactosylceramide (d18:1/16:0) [endoplasmic reticulum]

501. Fatty Acid Intracellular Transport
   R Total [cytosol] ⇌ R Total [endoplasmic reticulum]

502. HMR_1331, EC 1.1.1.188
   Prostaglandin D2 [cytosol] ⇌ Prostaglandin D2 [endoplasmic reticulum]

503. HMR_9627, EC 2.3.1.57
   Galactosyl Glucosyl Ceramide [endoplasmic reticulum] ⇌ Galactosyl Glucosyl Ceramide [cytosol]

504. 11-Deoxycortisol Intracellular Transport
   Cortexolone [cytosol] ⇌ Cortexolone [endoplasmic reticulum]

505. 11-Deoxycorticosterone Intracellular Transport
   Deoxycorticosterone [cytosol] ⇌ Deoxycorticosterone [endoplasmic reticulum]

506. Glucuronidated Compound Transport
   5-alpha-Dihydrotestosterone glucuronide [cytosol] ⇌ 5-alpha-Dihydrotestosterone glucuronide [endoplasmic reticulum]

507. 5 Alpha Dihydrotesterone Intracellular Transport
   Dihydrotestosterone [endoplasmic reticulum] ⇌ Dihydrotestosterone [cytosol]

508. Cholesterol Precursor Intracellular Transport
   7-Dehydrocholesterol [endoplasmic reticulum] ⇌ 7-Dehydrocholesterol [cytosol]

509. Acetyl Coenzyme A Transport
   Acetyl-CoA [cytosol] ⇌ Acetyl-CoA [endoplasmic reticulum]
   Genes: SLC33A1

510. S-Adenosyl-L-Homocysteine Intracellular Diffusion
   S-Adenosylhomocysteine [cytosol] ⇌ S-Adenosylhomocysteine [endoplasmic reticulum]

511. S-Adenosyl-L-Methionine Intracellular Diffusion
   S-Adenosylmethionine [cytosol] ⇌ S-Adenosylmethionine [endoplasmic reticulum]

512. "Glucuronidated Compound Transport, Endoplasmatic Reticulum"
   Androsterone glucuronide [cytosol] ⇌ Androsterone glucuronide [endoplasmic reticulum]

513. Androsterone Intracellular Transport
   Androsterone [endoplasmic reticulum] ⇌ Androsterone [cytosol]

514. Intracellular Transport
   Arachidonic acid [cytosol] ⇌ Arachidonic acid [endoplasmic reticulum]

515. "AMP/ATP Transporter, Endoplasmic Reticulum"
   ATP [cytosol] + AMP [endoplasmic reticulum] ⇌ AMP [cytosol] + ATP [endoplasmic reticulum]

516. Glucuronidated Compound Transport
   Bilirubin diglucuronide [cytosol] ⇌ Bilirubin diglucuronide [endoplasmic reticulum]

517. Glucuronidated Compound Transport
   Mono(Glucosyluronic Acid)Bilirubin [cytosol] ⇌ Mono(Glucosyluronic Acid)Bilirubin [endoplasmic reticulum]

518. "Lipid, Flip-Flop Intracellular Transport"
   Bilirubin [cytosol] ⇌ Bilirubin [endoplasmic reticulum]

519. "Carbamoyl Phosphate Transport, Endoplasmic Reticulum"
   Phosphate [cytosol] + Pyrophosphate [cytosol] + Carbamoyl phosphate [cytosol] ⇌ Carbamoyl phosphate [endoplasmic reticulum] + Phosphate [endoplasmic reticulum] + Pyrophosphate [endoplasmic reticulum]

520. Ceramide Transport Protein
   N-Acylsphingosine [cytosol] ⇌ N-Acylsphingosine [endoplasmic reticulum]
   Genes: CERT1

521. Ceramide Transport Protein
   D-Glucosyl-N-Acylsphingosine [cytosol] ⇌ D-Glucosyl-N-Acylsphingosine [endoplasmic reticulum]
   Genes: CERT1

522. CO2 Endoplasmic Reticular Transport via Diffusion
   CO2 [cytosol] ⇌ CO2 [endoplasmic reticulum]

523. Glucuronidated Compound Transport
   Estriol-16-Glucuronide [cytosol] ⇌ Estriol-16-Glucuronide [endoplasmic reticulum]

524. "Transport of Estrone, Endoplasmatic Reticulum"
   Estrone [endoplasmic reticulum] ⇌ Estrone [cytosol]

525. "Transport of FADH2, Endoplasmic Reticulum"
   FADH [cytosol] → FADH [endoplasmic reticulum]

526. "Transport of FAD, Endoplasmic Reticulum"
   FAD [endoplasmic reticulum] → FAD [cytosol]

527. "Transport of Formate, Endoplasmatic Reticulum"
   Formic acid [cytosol] ⇌ Formic acid [endoplasmic reticulum]

528. Glucose 6-Phosphate Endoplasmic Reticular Transport via Diffusion
   Glucose 6-phosphate [cytosol] ⇌ Glucose 6-phosphate [endoplasmic reticulum]
   Genes: SLC37A4

529. "Glucose Transport, Endoplasmic Reticulum"
   D-Glucose [cytosol] ⇌ D-Glucose [endoplasmic reticulum]

530. Intracellular Transport
   L-Glutamic acid [cytosol] ⇌ L-Glutamic acid [endoplasmic reticulum]

531. Glutathione Transport via Diffusion
   Glutathione [cytosol] ⇌ Glutathione [endoplasmic reticulum]

532. H2O Endoplasmic Reticulum Transport
   H2O [cytosol] ⇌ H2O [endoplasmic reticulum]

533. Transport of Leukotriene Intracellular
   Leukotriene A4 [cytosol] ⇌ Leukotriene A4 [endoplasmic reticulum]

534. "Transport of Leukotriene D4, Endoplasmatic Reticulum"
   Leukotriene D4 [cytosol] ⇌ Leukotriene D4 [endoplasmic reticulum]

535. "NADH Transporter, Endoplasmic Reticulum"
   NADH [cytosol] → NADH [endoplasmic reticulum]

536. "Transport of NAD, Endoplasmic Reticulum"
   NAD [endoplasmic reticulum] → NAD [cytosol]

537. "Transport of Oxygen, Endoplasmic Reticulum"
   Oxygen [cytosol] ⇌ Oxygen [endoplasmic reticulum]

538. Phosphatidylcholine Scramblase
   Phosphatidylcholine [cytosol] ⇌ Phosphatidylcholine [endoplasmic reticulum]

539. "Diphosphate Transporter, Endoplasmic Reticulum"
   Pyrophosphate [cytosol] ⇌ Pyrophosphate [endoplasmic reticulum]

540. "Transport of Pregnenolone, Endoplasmatic Reticulum"
   Pregnenolone [cytosol] ⇌ Pregnenolone [endoplasmic reticulum]

541. "Prostaglandin I2 Transport, Endoplasmatic Reticulum"
   Prostaglandin I2 [cytosol] ⇌ Prostaglandin I2 [endoplasmic reticulum]

542. Sphinganine Intracellular Transport
   Sphinganine [endoplasmic reticulum] ⇌ Sphinganine [cytosol]

543. Sphingosine Intracellular Transport
   Sphingosine [cytosol] ⇌ Sphingosine [endoplasmic reticulum]

544. Sphingosine-1-Phosphate Transport
   Sphingosine 1-phosphate [cytosol] ⇌ Sphingosine 1-phosphate [endoplasmic reticulum]

545. Glucuronidated Compound Transport
   Testosterone glucuronide [cytosol] ⇌ Testosterone glucuronide [endoplasmic reticulum]

546. Testosterone Intracellular Transport
   Testosterone [endoplasmic reticulum] ⇌ Testosterone [cytosol]

547. "Lipid, Flip-Flop Intracellular Transport"
   "7a,12a-Dihydroxy-cholestene-3-one" [cytosol] ⇌ "7a,12a-Dihydroxy-cholestene-3-one" [endoplasmic reticulum]

548. 24 Trihydroxy Cholesterol Transport
   "(24S)-7Alpha,24-Dihydroxycholesterol" [endoplasmic reticulum] ⇌ "(24S)-7Alpha,24-Dihydroxycholesterol" [cytosol]

Subsystem: Transport, endoplasmic reticular